# Microbial metabolism in diverse environments - Mycoplasmoides gallisepticum CA06_2006.052-5-2P
KEGG pathway mgac01120
Organism: Mycoplasmoides gallisepticum CA06_2006.052-5-2P (Prokaryotes > Bacteria > Mycoplasmatota > Mycoplasmoides)
Derived from the reference map by orthology, which does not show that the pathway is active here.
Class: Pathway map

## Phosphate acetyltransferase-acetate kinase pathway, acetyl-CoA => acetate (module M00579, complete in this genome)
1. Acetyl-CoA <=> Acetyl phosphate. Acetyl-CoA + Orthophosphate <=> CoA + Acetyl phosphate (R00230, EC 2.3.1.8). Catalysed by phosphate acetyltransferase: pta (HFMG06CAA_4916).
2. Acetyl phosphate <=> Acetate. ATP + Acetate <=> ADP + Acetyl phosphate (R00315, EC 2.7.2.1). Catalysed by acetate kinase: ackA (HFMG06CAA_3755).

## Reductive pentose phosphate cycle (Calvin cycle) (module M00165, partly present)
1. CO2 + D-Ribulose 1,5-bisphosphate <=> 3-Phospho-D-glycerate. Reaction R00024. No gene is listed for this step.
2. 3-Phospho-D-glycerate <=> 3-Phospho-D-glyceroyl phosphate. ATP + 3-Phospho-D-glycerate <=> ADP + 3-Phospho-D-glyceroyl phosphate (R01512, EC 2.7.2.3). Catalysed by phosphoglycerate kinase: pgk (HFMG06CAA_2314).
3. 3-Phospho-D-glyceroyl phosphate <=> D-Glyceraldehyde 3-phosphate. D-Glyceraldehyde 3-phosphate + Orthophosphate + NAD+ <=> 3-Phospho-D-glyceroyl phosphate + NADH + H+ (R01061, EC 1.2.1.12). Catalysed by glyceraldehyde 3-phosphate dehydrogenase (phosphorylating): gapd (HFMG06CAA_2308), HFMG06CAA_4437.
4. D-Glyceraldehyde 3-phosphate <=> Glycerone phosphate (R01015, EC 5.3.1.1). Catalysed by triosephosphate isomerase (TIM): tpiA (HFMG06CAA_4558).
5. D-Glyceraldehyde 3-phosphate + Glycerone phosphate <=> D-Fructose 1,6-bisphosphate. D-Fructose 1,6-bisphosphate <=> Glycerone phosphate + D-Glyceraldehyde 3-phosphate (R01068, EC 4.1.2.13). Catalysed by fructose-bisphosphate aldolase, class II: fba (HFMG06CAA_5157).
6. D-Fructose 1,6-bisphosphate <=> D-Fructose 6-phosphate. Reaction R00762. No gene is listed for this step.
7. D-Fructose 6-phosphate + D-Glyceraldehyde 3-phosphate <=> D-Erythrose 4-phosphate + D-Xylulose 5-phosphate (R01067, EC 2.2.1.1). Catalysed by transketolase: tktA_1 (HFMG06CAA_0201), tktA_2 (HFMG06CAA_4497).
8. D-Erythrose 4-phosphate + Glycerone phosphate <=> Sedoheptulose 1,7-bisphosphate. Sedoheptulose 1,7-bisphosphate <=> Glycerone phosphate + D-Erythrose 4-phosphate (R01829, EC 4.1.2.13). Catalysed by fructose-bisphosphate aldolase, class II: fba.
9. From the product of step 7: D-Erythrose 4-phosphate + D-Fructose 6-phosphate <=> Sedoheptulose 7-phosphate + D-Glyceraldehyde 3-phosphate. Reaction R08575. No gene is listed for this step.
10. From the product of step 8: Sedoheptulose 1,7-bisphosphate <=> Sedoheptulose 7-phosphate. Reaction R01845. No gene is listed for this step.
11. Sedoheptulose 7-phosphate + D-Glyceraldehyde 3-phosphate <=> D-Ribose 5-phosphate + D-Xylulose 5-phosphate (R01641, EC 2.2.1.1). Catalysed by transketolase: tktA_1, tktA_2.
12. D-Ribose 5-phosphate <=> D-Ribulose 5-phosphate (R01056, EC 5.3.1.6). Catalysed by ribose 5-phosphate isomerase B: rpiB (HFMG06CAA_1046).
13. From the product of step 11: D-Xylulose 5-phosphate <=> D-Ribulose 5-phosphate. D-Ribulose 5-phosphate <=> D-Xylulose 5-phosphate (R01529, EC 5.1.3.1). Catalysed by ribulose-phosphate 3-epimerase: rpe (HFMG06CAA_5000).
14. D-Ribulose 5-phosphate <=> D-Ribulose 1,5-bisphosphate. Reaction R01523. No gene is listed for this step.

## Pentose phosphate pathway (Pentose phosphate cycle) (module M00004, partly present)
1. beta-D-Glucose 6-phosphate <=> D-Glucono-1,5-lactone 6-phosphate. Reaction R02736 or R10907. No gene is listed for this step.
2. D-Glucono-1,5-lactone 6-phosphate <=> 6-Phospho-D-gluconate. Reaction R02035. No gene is listed for this step.
3. 6-Phospho-D-gluconate <=> D-Ribulose 5-phosphate. Reaction R01528 or R10221. No gene is listed for this step.
4. D-Ribulose 5-phosphate <=> D-Xylulose 5-phosphate. Reaction R01529 (rpe), as in step 13 of module M00165.
5. From the product of step 3: D-Ribulose 5-phosphate <=> D-Ribose 5-phosphate. Reaction R01056 (rpiB), as in step 12 of module M00165.
6. D-Ribose 5-phosphate + D-Xylulose 5-phosphate <=> Sedoheptulose 7-phosphate + D-Glyceraldehyde 3-phosphate. Reaction R01641 (tktA_1, tktA_2), as in step 11 of module M00165.
7. Sedoheptulose 7-phosphate + D-Glyceraldehyde 3-phosphate <=> D-Erythrose 4-phosphate + D-Fructose 6-phosphate. Reaction R08575. No gene is listed for this step.
8. D-Erythrose 4-phosphate + D-Xylulose 5-phosphate <=> D-Fructose 6-phosphate + D-Glyceraldehyde 3-phosphate. Reaction R01067 (tktA_1, tktA_2), as in step 7 of module M00165.
9. D-Fructose 6-phosphate <=> alpha-D-Glucose 6-phosphate. alpha-D-Glucose 6-phosphate <=> D-Fructose 6-phosphate (R13199, EC 5.3.1.9). Catalysed by glucose-6-phosphate isomerase: pgi (HFMG06CAA_5006).
10. alpha-D-Glucose 6-phosphate <=> beta-D-Glucose 6-phosphate (R02739, EC 5.3.1.9). Catalysed by glucose-6-phosphate isomerase: pgi.

## Further reactions
- Glycine <=> L-Serine. 5,10-Methylenetetrahydrofolate + Glycine + H2O <=> Tetrahydrofolate + L-Serine (R00945, EC 2.1.2.1). Catalysed by glycine hydroxymethyltransferase: glyA (HFMG06CAA_2170).
- 2-Phospho-D-glycerate <=> Phosphoenolpyruvate. 2-Phospho-D-glycerate <=> Phosphoenolpyruvate + H2O (R00658, EC 4.2.1.11). Catalysed by enolase 1/2/3: eno (HFMG06CAA_3940).
- 10-Formyltetrahydrofolate <=> 5,10-Methenyltetrahydrofolate. 5,10-Methenyltetrahydrofolate + H2O <=> 10-Formyltetrahydrofolate + H+ (R01655, EC 3.5.4.9). Catalysed by methylenetetrahydrofolate dehydrogenase (NADP+) / methenyltetrahydrofolate cyclohydrolase: folD (HFMG06CAA_5583).
- 5,10-Methenyltetrahydrofolate <=> 5,10-Methylenetetrahydrofolate. 5,10-Methylenetetrahydrofolate + NADP+ <=> 5,10-Methenyltetrahydrofolate + NADPH (R01220, EC 1.5.1.5). Catalysed by methylenetetrahydrofolate dehydrogenase (NADP+) / methenyltetrahydrofolate cyclohydrolase: folD.
- D-Fructose 6-phosphate <=> D-Fructose 1,6-bisphosphate. ATP + D-Fructose 6-phosphate <=> ADP + D-Fructose 1,6-bisphosphate (R00756, EC 2.7.1.11). Catalysed by 6-phosphofructokinase 1: pfkA (HFMG06CAA_3714).
- Acetaldehyde <=> Acetate. Acetaldehyde + NAD+ + H2O <=> Acetate + NADH + H+ (R00710, EC 1.2.1.3). Catalysed by aldehyde dehydrogenase (NAD+): HFMG06CAA_5396, HFMG06CAA_5559.
- Pyruvate <=> Phosphoenolpyruvate. ATP + Pyruvate <=> ADP + Phosphoenolpyruvate (R00200, EC 2.7.1.40). Catalysed by pyruvate kinase: pykF (HFMG06CAA_3711).
- Pyruvate <=> Acetyl-CoA. Pyruvate + CoA + NAD+ <=> Acetyl-CoA + CO2 + NADH + H+ (R00209, EC 1.2.1.104). Catalysed by pyruvate dehydrogenase E1 component subunit alpha: acoA (HFMG06CAA_3743); pyruvate dehydrogenase E1 component subunit beta: acoB (HFMG06CAA_3737); dihydrolipoyl dehydrogenase: lpd (HFMG06CAA_3727); pyruvate dehydrogenase E2 component (dihydrolipoyllysine-residue acetyltransferase): aceF (HFMG06CAA_3731).
- 2-Oxoglutarate <=> Succinyl-CoA. 2-Oxoglutarate + CoA + NAD+ <=> Succinyl-CoA + CO2 + NADH + H+ (R08549, EC 1.2.1.105). Catalysed by dihydrolipoyl dehydrogenase: lpd.
- L-Glutamate <=> L-Glutamyl-tRNA(Glu). tRNA(Glu) + L-Glutamate + ATP <=> L-Glutamyl-tRNA(Glu) + Diphosphate + AMP (R05578, EC 6.1.1.17, 6.1.1.24). Catalysed by glutamyl-tRNA synthetase: gltX (HFMG06CAA_5576).
- D-Glyceraldehyde 3-phosphate <=> 3-Phospho-D-glycerate. D-Glyceraldehyde 3-phosphate + NADP+ + H2O <=> 3-Phospho-D-glycerate + NADPH + H+ (R01058, EC 1.2.1.9). Catalysed by glyceraldehyde-3-phosphate dehydrogenase (NADP+): putA (HFMG06CAA_1013).
- D-Ribose 5-phosphate <=> 5-Phospho-alpha-D-ribose 1-diphosphate. ATP + D-Ribose 5-phosphate <=> AMP + 5-Phospho-alpha-D-ribose 1-diphosphate (R01049, EC 2.7.6.1). Catalysed by ribose-phosphate pyrophosphokinase: prsA (HFMG06CAA_4519).
- L-Serine <=> 5,10-Methylenetetrahydromethanopterin. L-Serine + 5,6,7,8-Tetrahydromethanopterin <=> 5,10-Methylenetetrahydromethanopterin + Glycine + H2O (R09099, EC 2.1.2.1). Catalysed by glycine hydroxymethyltransferase: glyA.
- 2-Phospho-D-glycerate <=> 3-Phospho-D-glycerate (R01518, EC 5.4.2.12). Catalysed by 2,3-bisphosphoglycerate-independent phosphoglycerate mutase: gpmI (HFMG06CAA_4552).
- alpha-D-Glucose 6-phosphate <=> beta-D-Fructose 6-phosphate (R02740, EC 5.3.1.9). Catalysed by glucose-6-phosphate isomerase: pgi.
- 3'-Phosphoadenylyl sulfate <=> Adenylyl sulfate. 3'-Phosphoadenylyl sulfate + H2O <=> Adenylyl sulfate + Orthophosphate (R00508, EC 3.1.3.7). Catalysed by bifunctional oligoribonuclease and PAP phosphatase NrnA: HFMG06CAA_0265, HFMG06CAA_3850.
- D-Fructose 1-phosphate <=> Glycerone phosphate. D-Fructose 1-phosphate <=> Glycerone phosphate + D-Glyceraldehyde (R02568, EC 4.1.2.13). Catalysed by fructose-bisphosphate aldolase, class II: fba.
- (S)-Lactate <=> Pyruvate. (S)-Lactate + NAD+ <=> Pyruvate + NADH + H+ (R00703, EC 1.1.1.27). Catalysed by L-lactate dehydrogenase: ldh (HFMG06CAA_0472).
- D-Fructose <=> D-Fructose 1-phosphate. Protein N(pi)-phospho-L-histidine + D-Fructose <=> Protein histidine + D-Fructose 1-phosphate (R03232, EC 2.7.1.202). Catalysed by fructose PTS system EIIBC or EIIC component: fruA (HFMG06CAA_5185).
- D-Allose 6-phosphate <=> D-Allulose 6-phosphate (R09030, EC 5.3.1.6). Catalysed by ribose 5-phosphate isomerase B: rpiB.
- Chloroacetaldehyde <=> Chloroacetic acid. Chloroacetaldehyde + NAD+ + H2O <=> Chloroacetic acid + NADH + H+ (R05286, EC 1.2.1.3). Catalysed by aldehyde dehydrogenase (NAD+): HFMG06CAA_5396, HFMG06CAA_5559.
- trans-3-Chloroallyl aldehyde <=> trans-3-Chloroacrylic acid. trans-3-Chloroallyl aldehyde + H2O <=> trans-3-Chloroacrylic acid + 2 H+ (R05237, EC 1.2.1.3). Catalysed by aldehyde dehydrogenase (NAD+): HFMG06CAA_5396, HFMG06CAA_5559.
- cis-3-Chloroallyl aldehyde <=> cis-3-Chloroacrylic acid. cis-3-Chloroallyl aldehyde + H2O <=> cis-3-Chloroacrylic acid + 2 H+ (R05238, EC 1.2.1.3). Catalysed by aldehyde dehydrogenase (NAD+): HFMG06CAA_5396, HFMG06CAA_5559.

## Modules complete in this genome
- Phosphate acetyltransferase-acetate kinase pathway, acetyl-CoA => acetate (M00579)
